One subsystem of EMBL GEMs Corynebacterium provencense SN15, a genome-scale metabolic model of Corynebacterium provencense SN15: 8 reactions and 2 genes.
The model file names no subsystems; reactions are grouped by the subsystem or pathway that their identifiers have in BiGG, VMH, KEGG or MetaCyc, so a group may be only a fragment of its pathway.

1. FMN dependent monooxygenase  ethanesulfonate
   O2 + Ethanesulfonate + Flavin mononucleotide reduced -> Acetaldehyde + FMN + H+ + H2O + Sulfite  (cytosol)
   Genes: WP_066586622.1

2. Sulfite reductase  NADPH2, EC 1.8.1.2
   4 H+ + 3 NADPH + Sulfite -> 3 H2O + Hydrogen sulfide + 3 NADP+  (cytosol)
   Genes: WP_078057415.1

3. FmnRD dependent monooxygenase  methanesulfonate
   Methanesulfonate + O2 + Flavin mononucleotide reduced -> Formaldehyde + FMN + H+ + H2O + Sulfite  (cytosol)
   Genes: WP_066586622.1

4. FMN dependent monooxygenase  butanesulfonate
   O2 + Butanesulfonate + Flavin mononucleotide reduced -> Butanal + FMN + H+ + H2O + Sulfite  (cytosol)
   Genes: WP_066586622.1

5. FMN dependent monooxygenase  hexanesulfonate
   O2 + Flavin mononucleotide reduced + Hexanesulfonate -> FMN + H+ + H2O + Sulfite + Hexanal  (cytosol)
   Genes: WP_066586622.1

6. FMN dependent monooxygenase  taurine
   O2 + Taurine + Flavin mononucleotide reduced -> FMN + H+ + H2O + Sulfite + Aminoacetaldehyde  (cytosol)
   Genes: WP_066586622.1

7. FMN dependent monooxygenase  sulfoacetate
   O2 + Flavin mononucleotide reduced + Sulfoacetate -> FMN + Glyoxylate + H+ + H2O + Sulfite  (cytosol)
   Genes: WP_066586622.1

8. FMN dependent monooxygenase  isethionate
   O2 + Flavin mononucleotide reduced + Isethionate -> FMN + Glycolaldehyde + H+ + H2O + Sulfite  (cytosol)
   Genes: WP_066586622.1

Genes: WP_066586622.1, WP_078057415.1

Subsystem: Phosphate and sulfur